Vitamin B6 metabolism - Lacticaseibacillus rhamnosus ATCC 8530
KEGG pathway lra00750
Organism: Lacticaseibacillus rhamnosus ATCC 8530 (Prokaryotes > Bacteria > Bacilli > Lacticaseibacillus)
The steps and any description are KEGG's general ones. This genome's genes are matched to them by orthology.
Class: Metabolism > Metabolism of cofactors and vitamins

## Reactions
  O-Phospho-4-hydroxy-L-threonine => 4-Hydroxy-L-threonine. O-Phospho-4-hydroxy-L-threonine + H2O <=> 4-Hydroxy-L-threonine + Orthophosphate (R05086, EC 4.2.3.1). Catalysed by threonine synthase: thrC (LRHK_2163).
  Pyridoxal => Pyridoxal phosphate. ATP + Pyridoxal <=> ADP + Pyridoxal phosphate (R00174, EC 2.7.1.35). Catalysed by pyridoxine kinase: LRHK_592.
  Pyridoxine => Pyridoxine phosphate. ATP + Pyridoxine <=> ADP + Pyridoxine phosphate (R01909, EC 2.7.1.35). Catalysed by pyridoxine kinase: LRHK_592.
  Pyridoxamine => Pyridoxamine phosphate. ATP + Pyridoxamine <=> ADP + Pyridoxamine phosphate (R02493, EC 2.7.1.35). Catalysed by pyridoxine kinase: LRHK_592.
